Pathway: Biosynthesis of secondary metabolites - Ectopseudomonas alcaliphila (part 2 of 3)
KEGG pathway pall01110
Organism: Ectopseudomonas alcaliphila (Prokaryotes > Bacteria > other Gammaproteobacteria > Ectopseudomonas)
Genes are placed on KEGG's reference pathway by orthology. The organism may not use every step.

Lysine biosynthesis, DAP aminotransferase pathway, aspartate => lysine (module M00527, partly present):
5) 2,3,4,5-Tetrahydrodipicolinate <=> LL-2,6-Diaminoheptanedioate. Reaction R07613. No gene is listed for this step.
6) LL-2,6-Diaminoheptanedioate <=> meso-2,6-Diaminoheptanedioate (R02735, EC 5.1.1.7). Catalysed by diaminopimelate epimerase: UYA_01220.
7) meso-2,6-Diaminoheptanedioate <=> L-Lysine. meso-2,6-Diaminoheptanedioate <=> L-Lysine + CO2 (R00451, EC 4.1.1.20). Catalysed by diaminopimelate decarboxylase: UYA_01225.

Glyoxylate cycle (module M00012, partly present):
1) Acetyl-CoA + Oxaloacetate <=> Citrate. Citrate + CoA <=> Acetyl-CoA + H2O + Oxaloacetate (R00351, EC 2.3.3.1, 2.3.3.5). Catalysed by citrate synthase: UYA_13190; 2-methylcitrate synthase: UYA_12970.
2) Citrate <=> cis-Aconitate. Citrate <=> cis-Aconitate + H2O (R01325, EC 4.2.1.3). Catalysed by aconitate hydratase: UYA_14460; aconitate hydratase 2 / 2-methylisocitrate dehydratase: UYA_10800.
3) cis-Aconitate <=> Isocitrate. Isocitrate <=> cis-Aconitate + H2O (R01900, EC 4.2.1.3). Catalysed by aconitate hydratase: UYA_14460; aconitate hydratase 2 / 2-methylisocitrate dehydratase: UYA_10800.
4) Isocitrate <=> Glyoxylate. Isocitrate <=> Succinate + Glyoxylate (R00479, EC 4.1.3.1). Catalysed by isocitrate/methylisocitrate lyase: UYA_11335.
5) Acetyl-CoA + Glyoxylate <=> (S)-Malate. (S)-Malate + CoA <=> Acetyl-CoA + H2O + Glyoxylate (R00472, EC 2.3.3.9). Catalysed by malate synthase: UYA_00870, UYA_21840.
6) (S)-Malate <=> Oxaloacetate. Reaction R00342. No gene is listed for this step.

Trehalose biosynthesis, D-glucose-1P => trehalose (module M00565, partly present):
1) D-Glucose 1-phosphate <=> ADP-glucose. Reaction R00948. No gene is listed for this step.
2) ADP-glucose <=> Amylose. ADP-glucose + Amylose <=> ADP + Amylose (R02421, EC 2.4.1.21). Catalysed by starch synthase: UYA_12650.
3) Amylose <=> Starch (R02110, EC 2.4.1.18). Catalysed by 1,4-alpha-glucan branching enzyme: UYA_12725.
4) Starch <=> Maltodextrin. Starch + n H2O <=> (n+1) Maltodextrin (R11261, EC 3.2.1.68). Catalysed by isoamylase: UYA_12675.
5) Maltodextrin <=> 1-alpha-D-[(1->4)-alpha-D-Glucosyl](n-1)-alpha-D-glucopyranoside (R01824, EC 5.4.99.15). Catalysed by (1->4)-alpha-D-glucan 1-alpha-D-glucosylmutase: UYA_12665.
6) 1-alpha-D-[(1->4)-alpha-D-Glucosyl](n-1)-alpha-D-glucopyranoside <=> alpha,alpha-Trehalose. 1-alpha-D-[(1->4)-alpha-D-Glucosyl](n-1)-alpha-D-glucopyranoside + H2O <=> alpha,alpha-Trehalose + Maltodextrin (R11256, EC 3.2.1.141). Catalysed by maltooligosyltrehalose trehalohydrolase: UYA_12655.

Ornithine-ammonia cycle (module M00978, partly present):
1) Ammonia <=> L-Glutamine. ATP + L-Glutamate + Ammonia <=> ADP + Orthophosphate + L-Glutamine (R00253, EC 6.3.1.2). Catalysed by glutamine synthetase: UYA_01610, UYA_01615, UYA_03225, UYA_10490, UYA_15200, UYA_22075, UYA_23385, UYA_24135.
2) L-Glutamine <=> Carbamoyl phosphate. 2 ATP + L-Glutamine + HCO3- + H2O <=> 2 ADP + Orthophosphate + L-Glutamate + Carbamoyl phosphate (R00575, EC 6.3.5.5). Catalysed by carbamoyl-phosphate synthase large subunit: UYA_18865; carbamoyl-phosphate synthase small subunit: UYA_18870.
3) Carbamoyl phosphate <=> L-Citrulline. Carbamoyl phosphate + L-Ornithine <=> Orthophosphate + L-Citrulline (R01398, EC 2.1.3.3). Catalysed by ornithine carbamoyltransferase: UYA_05230, UYA_17565.
4) L-Citrulline <=> N-(L-Arginino)succinate. ATP + L-Citrulline + L-Aspartate <=> AMP + Diphosphate + N-(L-Arginino)succinate (R01954, EC 6.3.4.5). Catalysed by argininosuccinate synthase: UYA_07320.
5) N-(L-Arginino)succinate <=> L-Arginine. N-(L-Arginino)succinate <=> Fumarate + L-Arginine (R01086, EC 4.3.2.1). Catalysed by argininosuccinate lyase: UYA_01295.
6) L-Arginine <=> CO2 + Ammonia. Reaction R13308. No gene is listed for this step.

Pantothenate biosynthesis, valine/L-aspartate => pantothenate (module M00119, partly present):
1) L-Valine <=> 3-Methyl-2-oxobutanoic acid. Reaction R01214 (UYA_02685), as in step 5 of module M00019.
2) 3-Methyl-2-oxobutanoic acid <=> 2-Dehydropantoate. 5,10-Methylenetetrahydrofolate + 3-Methyl-2-oxobutanoic acid + H2O <=> Tetrahydrofolate + 2-Dehydropantoate (R01226, EC 2.1.2.11). Catalysed by 3-methyl-2-oxobutanoate hydroxymethyltransferase: UYA_18720.
3) 2-Dehydropantoate <=> (R)-Pantoate. (R)-Pantoate + NADP+ <=> 2-Dehydropantoate + NADPH + H+ (R02472, EC 1.1.1.169). Catalysed by 2-dehydropantoate 2-reductase: UYA_04605, UYA_13040.
4) New starting compound: L-Aspartate <=> beta-Alanine. Reaction R00489. No gene is listed for this step.
5) (R)-Pantoate + beta-Alanine <=> Pantothenate. ATP + (R)-Pantoate + beta-Alanine <=> AMP + Diphosphate + Pantothenate (R02473, EC 6.3.2.1). Catalysed by pantoate--beta-alanine ligase: UYA_18725.

C10-C20 isoprenoid biosynthesis, bacteria (module M00364, partly present):
1) Dimethylallyl diphosphate + Isopentenyl diphosphate <=> Geranyl diphosphate. Dimethylallyl diphosphate + Isopentenyl diphosphate <=> Diphosphate + Geranyl diphosphate (R01658, EC 2.5.1.1). Catalysed by geranylgeranyl diphosphate synthase, type II: UYA_20470.
2) Geranyl diphosphate + Isopentenyl diphosphate <=> trans,trans-Farnesyl diphosphate. Geranyl diphosphate + Isopentenyl diphosphate <=> Diphosphate + trans,trans-Farnesyl diphosphate (R02003, EC 2.5.1.10). Catalysed by geranylgeranyl diphosphate synthase, type II: UYA_20470.
3) trans,trans-Farnesyl diphosphate + Isopentenyl diphosphate <=> Geranylgeranyl diphosphate. trans,trans-Farnesyl diphosphate + Isopentenyl diphosphate <=> Diphosphate + Geranylgeranyl diphosphate (R02061, EC 2.5.1.29). Catalysed by geranylgeranyl diphosphate synthase, type II: UYA_20470.

Further reactions:
* 3-Oxo-OPC8-CoA <=> OPC6-CoA. OPC6-CoA + Acetyl-CoA <=> CoA + 3-Oxo-OPC8-CoA (R07891, EC 2.3.1.16). Catalysed by acetyl-CoA acyltransferase: fadA (UYA_08210), UYA_17005.
* 3-Oxo-OPC6-CoA <=> OPC4-CoA. OPC4-CoA + Acetyl-CoA <=> CoA + 3-Oxo-OPC6-CoA (R07895, EC 2.3.1.16). Catalysed by acetyl-CoA acyltransferase: fadA, UYA_17005.
* 3-Oxo-OPC4-CoA <=> (+)-7-Isojasmonic acid CoA. (+)-7-Isojasmonic acid CoA + Acetyl-CoA <=> CoA + 3-Oxo-OPC4-CoA (R07899, EC 2.3.1.16). Catalysed by acetyl-CoA acyltransferase: fadA, UYA_17005.
* Acetyl-CoA <=> Acetoacetyl-CoA. 2 Acetyl-CoA <=> CoA + Acetoacetyl-CoA (R00238, EC 2.3.1.16, 2.3.1.9). Catalysed by acetyl-CoA C-acetyltransferase: UYA_03605, UYA_05395, UYA_10730, UYA_13525, UYA_19110; acetyl-CoA acyltransferase: fadA, UYA_17005.
* trans-Anhydromevalonate 5-phosphate <=> Isopentenyl phosphate. trans-Anhydromevalonate 5-phosphate <=> Isopentenyl phosphate + CO2 (R12895, EC 4.1.1.126). Catalysed by flavin prenyltransferase: UYA_19920.
* 1,4-Dihydroxy-2-naphthoyl-CoA <=> 1,4-Dihydroxy-2-naphthoate. 1,4-Dihydroxy-2-naphthoyl-CoA + H2O <=> 1,4-Dihydroxy-2-naphthoate + CoA (R07262, EC 3.1.2.28). Catalysed by 1,4-dihydroxy-2-naphthoyl-CoA hydrolase: UYA_11055.
* 2-Phosphoglycolate <=> Glycolate. 2-Phosphoglycolate + H2O <=> Glycolate + Orthophosphate (R01334, EC 3.1.3.18). Catalysed by phosphoglycolate phosphatase: UYA_08415, UYA_21040, UYA_23845.
* Glycolate + Oxygen <=> Glyoxylate + Hydrogen peroxide (R00475, EC 1.1.3.15). Catalysed by glycolate dehydrogenase FAD-linked subunit: UYA_00890; glycolate dehydrogenase FAD-binding subunit: UYA_00885; glycolate dehydrogenase iron-sulfur subunit: UYA_00880.
* Hydrogen peroxide <=> Oxygen. 2 Hydrogen peroxide <=> Oxygen + 2 H2O (R00009, EC 1.11.1.6). Catalysed by catalase: UYA_12635.
* Glyoxylate + L-Glutamate <=> 2-Oxoglutarate + Glycine. Glycine + 2-Oxoglutarate <=> Glyoxylate + L-Glutamate (R00372, EC 2.6.1.-). Catalysed by 2-aminoadipate transaminase: UYA_10370.
* Glycine <=> L-Serine. 5,10-Methylenetetrahydrofolate + Glycine + H2O <=> Tetrahydrofolate + L-Serine (R00945, EC 2.1.2.1). Catalysed by glycine hydroxymethyltransferase: glyA (UYA_03690), glyA (UYA_06395), glyA (UYA_22010).
* Hydroxypyruvate <=> D-Glycerate. D-Glycerate + NAD+ <=> Hydroxypyruvate + NADH + H+ (R01388, EC 1.1.1.29). Catalysed by glycerate dehydrogenase: UYA_19120.
* Glycine <=> Ammonia. Glycine + Tetrahydrofolate + NAD+ <=> 5,10-Methylenetetrahydrofolate + Ammonia + CO2 + NADH + H+ (R01221, EC 1.4.1.27). Catalysed by glycine cleavage system P protein (glycine dehydrogenase): UYA_06400; dihydrolipoyl dehydrogenase: UYA_05215, UYA_13155; glycine cleavage system T protein (aminomethyltransferase): UYA_01560, gcvT (UYA_06390); glycine cleavage system H protein: UYA_01565, UYA_06405.
* Demethylmenaquinol <=> Menaquinol. Demethylmenaquinol + S-Adenosyl-L-methionine <=> Menaquinol + S-Adenosyl-L-homocysteine (R09736, EC 2.1.1.163). Catalysed by demethylmenaquinone methyltransferase / 2-methoxy-6-polyprenyl-1,4-benzoquinol methylase: UYA_02395.
* 3,4-Dihydroxy-L-phenylalanine <=> 4,5-seco-Dopa. 3,4-Dihydroxy-L-phenylalanine + Oxygen <=> 4,5-seco-Dopa (R08836, EC 1.13.11.-). Catalysed by 4,5-DOPA dioxygenase extradiol: UYA_13280.
* D-Fructose 6-phosphate <=> D-Mannose 6-phosphate. D-Mannose 6-phosphate <=> D-Fructose 6-phosphate (R00772, EC 5.3.1.8). Catalysed by mannose-1-phosphate guanylyltransferase / mannose-6-phosphate isomerase: UYA_04830, UYA_15325.
* D-Mannose 6-phosphate <=> D-Mannose 1-phosphate (R01818, EC 5.4.2.8). Catalysed by phosphomannomutase / phosphoglucomutase: UYA_23475.
* D-Mannose 1-phosphate <=> GDP-mannose. GTP + D-Mannose 1-phosphate <=> Diphosphate + GDP-mannose (R00885, EC 2.7.7.13). Catalysed by mannose-1-phosphate guanylyltransferase / mannose-6-phosphate isomerase: UYA_04830, UYA_15325.
* Anthraniloyl-CoA <=> 2-Methylquinolin-4-ol. Anthraniloyl-CoA + 2 Malonyl-CoA <=> 2-Methylquinolin-4-ol + 3 CO2 + 3 CoA (R12049, EC 2.3.1.-). Catalysed by acyl carrier protein: UYA_08455.
* Indoleglycerol phosphate <=> Indole. Indoleglycerol phosphate <=> Indole + D-Glyceraldehyde 3-phosphate (R02340, EC 4.2.1.20). Catalysed by tryptophan synthase alpha chain: UYA_00305; tryptophan synthase beta chain: UYA_00310.
* L-Methionine <=> S-Adenosyl-L-methionine. Orthophosphate + Diphosphate + S-Adenosyl-L-methionine <=> ATP + L-Methionine + H2O (R00177, EC 2.5.1.6). Catalysed by S-adenosylmethionine synthetase: UYA_02030.
* L-Arogenate <=> L-Phenylalanine. L-Arogenate <=> L-Phenylalanine + H2O + CO2 (R00691, EC 4.2.1.51). Catalysed by chorismate mutase / prephenate dehydratase: UYA_09890.
* 3-Dehydroshikimate <=> 3,4-Dihydroxybenzoate. 3-Dehydroshikimate <=> 3,4-Dihydroxybenzoate + H2O (R01627, EC 4.2.1.118). Catalysed by 3-dehydroshikimate dehydratase: UYA_20260.
* Cadaverine => N-Hydroxycadaverine. Cadaverine + FADH2 + Oxygen <=> N-Hydroxycadaverine + FAD + H2O (R13598, EC 1.14.13.-). Catalysed by putrescine/cadaverine/1,3-diaminopropane N-hydroxylase: UYA_15250.
* N-Hydroxycadaverine => N1-Hydroxy-N1-succinylcadaverine. N-Hydroxycadaverine + Succinyl-CoA <=> N1-Hydroxy-N1-succinylcadaverine + CoA (R13599, EC 2.3.1.-). Catalysed by hydroxycadaverine acyltransferase: UYA_15240.
* L-Glutamate + L-Cysteine => gamma-L-Glutamyl-L-cysteine. ATP + L-Glutamate + L-Cysteine <=> ADP + Orthophosphate + gamma-L-Glutamyl-L-cysteine (R00894, EC 6.3.2.2). Catalysed by glutamate---cysteine ligase: UYA_01685.
* L-Histidine => Hercynine. L-Histidine + 3 S-Adenosyl-L-methionine + H+ <=> Hercynine + 3 S-Adenosyl-L-homocysteine (R01169, EC 2.1.1.44). Catalysed by L-histidine Nalpha-methyltransferase: UYA_21640.
* trans,trans-Farnesyl diphosphate <=> di-trans,poly-cis-Undecaprenyl diphosphate. trans,trans-Farnesyl diphosphate + 8 Isopentenyl diphosphate <=> di-trans,poly-cis-Undecaprenyl diphosphate + 8 Diphosphate (R06447, EC 2.5.1.31). Catalysed by undecaprenyl diphosphate synthase: UYA_16145.
* trans,trans-Farnesyl diphosphate <=> all-trans-Octaprenyl diphosphate. trans,trans-Farnesyl diphosphate + 5 Isopentenyl diphosphate <=> all-trans-Octaprenyl diphosphate + 5 Diphosphate (R09248, EC 2.5.1.90). Catalysed by octaprenyl-diphosphate synthase: UYA_19225.
* Acyl-carrier protein + Malonyl-CoA <=> Malonyl-[acyl-carrier protein]. Malonyl-CoA + Acyl-carrier protein <=> CoA + Malonyl-[acyl-carrier protein] (R01626, EC 2.3.1.39). Catalysed by [acyl-carrier-protein] S-malonyltransferase: UYA_08445.
* Acetyl-CoA <=> Malonyl-CoA. ATP + Acetyl-CoA + HCO3- <=> ADP + Orthophosphate + Malonyl-CoA (R00742, EC 6.4.1.2). Catalysed by acetyl-CoA carboxylase, biotin carboxylase subunit: UYA_03460; acetyl-CoA carboxylase carboxyl transferase subunit alpha: UYA_16085; acetyl-CoA carboxylase carboxyl transferase subunit beta: UYA_10135; acetyl-CoA carboxylase biotin carboxyl carrier protein: UYA_03465.
* Acetaldehyde <=> Acetate. Acetaldehyde + NAD+ + H2O <=> Acetate + NADH + H+ (R00710, EC 1.2.1.3). Catalysed by aldehyde dehydrogenase (NAD+): UYA_14275.
* Acetate <=> Acetyl-CoA. ATP + Acetate + CoA <=> AMP + Diphosphate + Acetyl-CoA (R00235, EC 6.2.1.1). Catalysed by acetyl-CoA synthetase: UYA_16405, UYA_18735.
* Propanoyl-CoA + Acetyl-CoA <=> 2-Methylacetoacetyl-CoA. Propanoyl-CoA + Acetyl-CoA <=> CoA + 2-Methylacetoacetyl-CoA (R00927, EC 2.3.1.16). Catalysed by acetyl-CoA acyltransferase: fadA, UYA_17005.
* cis-beta-D-Glucosyl-2-hydroxycinnamate <=> cis-2-Hydroxycinnamate. cis-beta-D-Glucosyl-2-hydroxycinnamate + H2O <=> cis-2-Hydroxycinnamate + D-Glucose (R04998, EC 3.2.1.21). Catalysed by beta-glucosidase: UYA_17060.
* Acetaldehyde <=> Acetate. Acetaldehyde + NADP+ + H2O <=> Acetate + NADPH + H+ (R00711, EC 1.2.1.-). Catalysed by aldehyde dehydrogenase: UYA_14085.
* Malonyl-CoA <=> Dodecanoyl-[acyl-carrier protein]. Malonyl-CoA + Acetyl-CoA <=> Dodecanoyl-[acyl-carrier protein] (R11671). Catalysed by 3-oxoacyl-[acyl-carrier protein] reductase: UYA_03600, fabG (UYA_08450), UYA_10845, UYA_15060, fabG (UYA_19230); enoyl-[acyl-carrier protein] reductase I: UYA_13410; [acyl-carrier-protein] S-malonyltransferase: UYA_08445.
* 4-Hydroxybenzoyl-CoA <=> 4-Hydroxybenzoate. 4-Hydroxybenzoyl-CoA + H2O <=> 4-Hydroxybenzoate + CoA (R01301, EC 3.1.2.23). Catalysed by 4-hydroxybenzoyl-CoA thioesterase: UYA_06025.
* L-Aspartate <=> Oxaloacetate. L-Aspartate + 2-Oxoglutarate <=> Oxaloacetate + L-Glutamate (R00355, EC 2.6.1.1). Catalysed by aspartate aminotransferase: UYA_16495.
* Oxaloacetate <=> Phosphoenolpyruvate. ATP + Oxaloacetate <=> ADP + Phosphoenolpyruvate + CO2 (R00341, EC 4.1.1.49). Catalysed by phosphoenolpyruvate carboxykinase (ATP): UYA_01745.
* Pyruvate <=> Phosphoenolpyruvate. ATP + Pyruvate + H2O <=> AMP + Phosphoenolpyruvate + Orthophosphate (R00199, EC 2.7.9.2). Catalysed by pyruvate, water dikinase: UYA_12950.
* Pyruvate <=> Phosphoenolpyruvate. ATP + Pyruvate <=> ADP + Phosphoenolpyruvate (R00200, EC 2.7.1.40). Catalysed by pyruvate kinase: UYA_14720, UYA_17130.
* Pyruvate <=> Acetyl-CoA. Pyruvate + CoA + NAD+ <=> Acetyl-CoA + CO2 + NADH + H+ (R00209, EC 1.2.1.104). Catalysed by pyruvate dehydrogenase E1 component: UYA_02675; dihydrolipoyl dehydrogenase: UYA_05215, UYA_13155; pyruvate dehydrogenase E2 component (dihydrolipoyllysine-residue acetyltransferase): UYA_02670.
* 4-Coumarate <=> 4-Hydroxystyrene. 4-Coumarate <=> 4-Hydroxystyrene + CO2 (R02952, EC 4.1.1.102). Catalysed by flavin prenyltransferase: UYA_19920.
* Sinapyl alcohol <=> Syringyl lignin (R03919, EC 1.11.1.21). Catalysed by catalase-peroxidase: UYA_20665.
* (S)-4-Hydroxymandelate <=> 4-Hydroxyphenylglyoxylate. (S)-4-Hydroxymandelate + Oxygen <=> 4-Hydroxyphenylglyoxylate + Hydrogen peroxide (R06633, EC 1.1.3.46). Catalysed by 4-hydroxymandelate oxidase: UYA_03960.
* L-Tyrosine <=> 3-(4-Hydroxyphenyl)pyruvate. L-Tyrosine + 2-Oxoglutarate <=> 3-(4-Hydroxyphenyl)pyruvate + L-Glutamate (R00734, EC 2.6.1.1, 2.6.1.57, 2.6.1.9). Catalysed by aspartate aminotransferase: UYA_16495; histidinol-phosphate aminotransferase: UYA_04330, UYA_09900; aromatic-amino-acid transaminase: UYA_09985.
* Coniferyl alcohol <=> Guaiacyl lignin (R02596, EC 1.11.1.21). Catalysed by catalase-peroxidase: UYA_20665.
* 4-Coumaryl alcohol <=> p-Hydroxyphenyl lignin (R04007, EC 1.11.1.21). Catalysed by catalase-peroxidase: UYA_20665.
* Dimethylallyl diphosphate <=> tRNA containing 6-isopentenyladenosine. Dimethylallyl diphosphate + tRNA adenine <=> Diphosphate + tRNA containing 6-isopentenyladenosine (R01122, EC 2.5.1.75). Catalysed by tRNA dimethylallyltransferase: UYA_02950.
* Dimethylallyl diphosphate <=> 1-Hydroxy-2-methyl-2-butenyl 4-diphosphate. Dimethylallyl diphosphate + 2 Oxidized ferredoxin + H2O <=> 1-Hydroxy-2-methyl-2-butenyl 4-diphosphate + 2 Reduced ferredoxin + 2 H+ (R08210, EC 1.17.7.4). Catalysed by 4-hydroxy-3-methylbut-2-en-1-yl diphosphate reductase: UYA_04700.
* Menaquinone <=> Menaquinol. Menaquinone + H+ + NADH <=> Menaquinol + NAD+ (R02964, EC 1.6.5.2). Catalysed by NAD(P)H dehydrogenase (quinone): UYA_08875; NAD(P)H dehydrogenase (quinone): UYA_15840.
* 2,3-Dihydroxybenzoate <=> Enterochelin. 6 ATP + 3 2,3-Dihydroxybenzoate + 3 L-Serine <=> Enterochelin + 6 AMP + 6 Diphosphate (R07644, EC 6.3.2.14). Catalysed by enterobactin synthetase component D / holo-[acyl-carrier protein] synthase: UYA_16635.
* Phylloquinol <=> Phylloquinone. Phylloquinone + NADH + H+ <=> Phylloquinol + NAD+ (R03816, EC 1.6.5.2). Catalysed by NAD(P)H dehydrogenase (quinone): UYA_08875; NAD(P)H dehydrogenase (quinone): UYA_15840.
* L-Valine <=> 3-Methyl-2-oxobutanoic acid. L-Valine + Pyruvate <=> 3-Methyl-2-oxobutanoic acid + L-Alanine (R01215, EC 2.6.1.66). Catalysed by alanine-synthesizing transaminase: UYA_13255.
* L-Valine <=> 3-Methyl-2-oxobutanoic acid. L-Valine + H2O + NAD+ <=> 3-Methyl-2-oxobutanoic acid + Ammonia + NADH + H+ (R01434, EC 1.4.1.9). Catalysed by leucine dehydrogenase: UYA_15265, UYA_17100.
* L-Isoleucine <=> (S)-3-Methyl-2-oxopentanoic acid. L-Isoleucine + NAD+ + H2O <=> (S)-3-Methyl-2-oxopentanoic acid + Ammonia + NADH + H+ (R02196, EC 1.4.1.9). Catalysed by leucine dehydrogenase: UYA_15265, UYA_17100.
* 2-Oxoglutarate <=> Succinyl-CoA. 2-Oxoglutarate + CoA + NAD+ <=> Succinyl-CoA + CO2 + NADH + H+ (R08549, EC 1.2.1.105). Catalysed by 2-oxoglutarate dehydrogenase E1 component: UYA_13165; dihydrolipoyl dehydrogenase: UYA_05215, UYA_13155; 2-oxoglutarate dehydrogenase E2 component (dihydrolipoamide succinyltransferase): UYA_13160.
* L-Glutamate <=> 2-Oxoglutarate. 2 L-Glutamate + NADP+ <=> L-Glutamine + 2-Oxoglutarate + NADPH + H+ (R00114, EC 1.4.1.13). Catalysed by glutamate synthase (NADPH) large chain: UYA_02535; glutamate synthase (NADPH) small chain: UYA_02540.
* L-Glutamate <=> L-Glutamyl 5-phosphate. ATP + L-Glutamate <=> ADP + L-Glutamyl 5-phosphate (R00239, EC 2.7.2.11). Catalysed by glutamate 5-kinase: UYA_19205.
* L-Glutamate <=> N-Acetyl-L-glutamate. Acetyl-CoA + L-Glutamate <=> CoA + N-Acetyl-L-glutamate (R00259, EC 2.3.1.1). Catalysed by glutamate N-acetyltransferase / amino-acid N-acetyltransferase: UYA_04580; amino-acid N-acetyltransferase: UYA_01675.
* N-Acetyl-L-glutamate <=> N-Acetyl-L-glutamate 5-phosphate. ATP + N-Acetyl-L-glutamate <=> ADP + N-Acetyl-L-glutamate 5-phosphate (R02649, EC 2.7.2.8). Catalysed by acetylglutamate kinase: UYA_23480.
* Uroporphyrinogen I <=> Coproporphyrinogen I. Uroporphyrinogen I <=> Coproporphyrinogen I + 4 CO2 (R04972, EC 4.1.1.37). Catalysed by uroporphyrinogen decarboxylase: UYA_02570.
* Protoporphyrin <=> Magnesium protoporphyrin. ATP + Protoporphyrin + Magnesium cation + H2O <=> ADP + Orthophosphate + Magnesium protoporphyrin + 2 H+ (R03877, EC 6.6.1.1). Catalysed by magnesium chelatase subunit I: UYA_24400.
* Heme <=> Heme O. Heme + H2O + trans,trans-Farnesyl diphosphate <=> Heme O + Diphosphate (R07411, EC 2.5.1.141). Catalysed by heme o synthase: UYA_00685, UYA_07915.
* Heme O <=> Heme A. Heme O + H2O + 2 Acceptor <=> Heme A + 2 Reduced acceptor (R07412, EC 1.17.99.9). Catalysed by heme a synthase: UYA_00680.
* Heme <=> Biliverdin-IX-delta. Heme + 3 Reduced acceptor + 3 Oxygen <=> Biliverdin-IX-delta + CO + Fe2+ + 3 Acceptor + 3 H2O (R11816, EC 1.14.99.58). Catalysed by heme oxygenase (biliverdin-IX-beta and delta-forming): UYA_19235.
* 3-Phospho-D-glycerate <=> 3-Phospho-D-glyceroyl phosphate. ATP + 3-Phospho-D-glycerate <=> ADP + 3-Phospho-D-glyceroyl phosphate (R01512, EC 2.7.2.3). Catalysed by phosphoglycerate kinase: UYA_02060.
* 3-Phospho-D-glycerate <=> 3-Phosphonooxypyruvate. 3-Phospho-D-glycerate + NAD+ <=> 3-Phosphonooxypyruvate + NADH + H+ (R01513, EC 1.1.1.95). Catalysed by D-3-phosphoglycerate dehydrogenase / 2-oxoglutarate reductase: UYA_05455, UYA_22755.
* L-Serine <=> Pyruvate. L-Serine <=> Pyruvate + Ammonia (R00220, EC 4.3.1.17, 4.3.1.19). Catalysed by L-serine dehydratase: UYA_24235; threonine dehydratase: UYA_00150, UYA_19605, UYA_22700.
* L-Serine <=> O-Phospho-L-serine. O-Phospho-L-serine + H2O <=> L-Serine + Orthophosphate (R00582, EC 3.1.3.3). Catalysed by phosphoserine phosphatase: UYA_02870; phosphoserine / homoserine phosphotransferase: UYA_13015.
* O-Phospho-L-serine <=> 3-Phosphonooxypyruvate. O-Phospho-L-serine + 2-Oxoglutarate <=> 3-Phosphonooxypyruvate + L-Glutamate (R04173, EC 2.6.1.52). Catalysed by phosphoserine aminotransferase: UYA_09885.
* L-Homocysteine <=> L-Methionine. 5-Methyltetrahydrofolate + L-Homocysteine <=> Tetrahydrofolate + L-Methionine (R00946, EC 2.1.1.13). Catalysed by 5-methyltetrahydrofolate--homocysteine methyltransferase: UYA_12175.
* 2-(2'-Methylthio)ethylmalic acid <=> 3-(2'-Methylthio)ethylmalic acid (R08620, EC 4.2.1.170). Catalysed by 3-isopropylmalate/(R)-2-methylmalate dehydratase large subunit: UYA_10095.
* 2-Oxo-5-methylthiopentanoic acid <=> Homomethionine. 2-Oxo-5-methylthiopentanoic acid + L-Amino acid <=> Homomethionine + 2-Oxo acid (R08622, EC 2.6.1.-). Catalysed by branched-chain amino acid aminotransferase: UYA_02685.
* L-Homocysteine <=> L-Methionine. 5-Methyltetrahydropteroyltri-L-glutamate + L-Homocysteine <=> Tetrahydropteroyltri-L-glutamate + L-Methionine (R04405, EC 2.1.1.14). Catalysed by 5-methyltetrahydropteroyltriglutamate--homocysteine methyltransferase: UYA_15295.
* D-Glycerate <=> 2-Phospho-D-glycerate. D-Glycerate + ATP <=> 2-Phospho-D-glycerate + ADP (R08572, EC 2.7.1.165). Catalysed by glycerate 2-kinase: UYA_07555; glycerate 2-kinase: UYA_14715.
* 2-Phospho-D-glycerate <=> Phosphoenolpyruvate. 2-Phospho-D-glycerate <=> Phosphoenolpyruvate + H2O (R00658, EC 4.2.1.11). Catalysed by enolase 1/2/3: UYA_16065.
* 2-Phospho-D-glycerate <=> 3-Phospho-D-glycerate (R01518, EC 5.4.2.12). Catalysed by 2,3-bisphosphoglycerate-independent phosphoglycerate mutase: UYA_22825.
* Ammonia <=> Carbamoyl phosphate. ATP + Ammonia + HCO3- <=> ADP + Carbamoyl phosphate + H2O (R00150, EC 2.7.2.2). Catalysed by carbamate kinase: UYA_05225.
* Ammonia <=> L-Glutamine. L-Glutamine + H2O <=> L-Glutamate + Ammonia (R00256, EC 3.5.1.2, 6.3.5.5). Catalysed by glutaminase: UYA_00630; carbamoyl-phosphate synthase large subunit: UYA_18865; carbamoyl-phosphate synthase small subunit: UYA_18870.
* L-Proline <=> (S)-1-Pyrroline-5-carboxylate. L-Proline + NAD+ <=> (S)-1-Pyrroline-5-carboxylate + NADH + H+ (R01248, EC 1.5.1.2). Catalysed by pyrroline-5-carboxylate reductase: UYA_22130.
* L-Proline <=> (S)-1-Pyrroline-5-carboxylate. L-Proline + NADP+ <=> (S)-1-Pyrroline-5-carboxylate + NADPH + H+ (R01251, EC 1.5.1.2). Catalysed by pyrroline-5-carboxylate reductase: UYA_22130.
* L-Proline <=> (S)-1-Pyrroline-5-carboxylate. L-Proline + Quinone <=> (S)-1-Pyrroline-5-carboxylate + Hydroquinone (R01253, EC 1.5.5.2). Catalysed by RHH-type transcriptional regulator, proline utilization regulon repressor / proline dehydrogenase / delta 1-pyrroline-5-carboxylate dehydrogenase: putA (UYA_05245).
* ATP + Glycerol <=> ADP + sn-Glycerol 3-phosphate (R00847, EC 2.7.1.30). Catalysed by glycerol kinase: UYA_17580.
* Links D-Glyceraldehyde and D-Glycerate. D-Glyceraldehyde + NAD+ + H2O <=> D-Glycerate + NADH + H+ (R01752, EC 1.2.1.3). Catalysed by aldehyde dehydrogenase (NAD+): UYA_14275.
* Links Triacylglycerol and 1,2-Diacyl-sn-glycerol. Triacylglycerol + H2O <=> 1,2-Diacyl-sn-glycerol + Fatty acid (R02250, EC 3.1.1.3). Catalysed by triacylglycerol lipase: UYA_01255, UYA_09335, UYA_13110.
* CDP-diacylglycerol <=> Phosphatidylserine. CDP-diacylglycerol + L-Serine <=> CMP + Phosphatidylserine (R01800, EC 2.7.8.8). Catalysed by CDP-diacylglycerol---serine O-phosphatidyltransferase: UYA_18580.
* Phosphatidylserine <=> Phosphatidylethanolamine. Phosphatidylserine <=> Phosphatidylethanolamine + CO2 (R02055, EC 4.1.1.65). Catalysed by phosphatidylserine decarboxylase: UYA_02885.
* Phosphatidate <=> CDP-diacylglycerol. CTP + Phosphatidate <=> Diphosphate + CDP-diacylglycerol (R01799, EC 2.7.7.41). Catalysed by phosphatidate cytidylyltransferase: UYA_00030, UYA_16140.
* CDP-diacylglycerol <=> Phosphatidylcholine. CDP-diacylglycerol + Choline <=> CMP + Phosphatidylcholine (R05794, EC 2.7.8.24). Catalysed by phosphatidylcholine synthase: UYA_18350.
* Phosphatidate <=> 1-Acyl-sn-glycerol 3-phosphate. Phosphatidate + CoA <=> 1-Acyl-sn-glycerol 3-phosphate + Acyl-CoA (R02241, EC 2.3.1.51). Catalysed by 1-acyl-sn-glycerol-3-phosphate acyltransferase: UYA_00075, UYA_10770.
